A KEGG organism pathway
Organism: Bifidobacterium breve JCM 7019 (Prokaryotes > Bacteria > Actinomycetota > Bifidobacterium)
Derived from the reference map by orthology, which does not show that the pathway is active here.

## Genes
B7019_0238: Single-strand DNA binding protein [K03111]
B7019_0985: Single-strand DNA binding protein [K03111]
B7019_1661: Single-strand DNA binding protein [K03111]
B7019_0003: DNA replication and repair protein recF [K03629]
B7019_0632: DNA repair protein recO [K03584]
B7019_0143: Recombination protein recR [K06187]
B7019_1278: RecA protein [K03553]
B7019_0735: DNA polymerase I [K02335; EC 2.7.7.7]
B7019_1088: Holliday junction DNA helicase ruvA [K03550]
B7019_1089: Holliday junction DNA helicase ruvB [K03551; EC 5.6.2.4]
B7019_1087: Crossover junction endodeoxyribonuclease ruvC [K01159; EC 3.1.21.10]
B7019_0041: ATP-dependent DNA helicases-like protein with AAA region [K03655; EC 5.6.2.4]
B7019_0841: putative DNA-binding protein, also contains divergent AAA domain for ATP binding (putative DNA helicase) [K03655; EC 5.6.2.4]
B7019_1875: ATP-dependent DNA helicase recG [K03655; EC 5.6.2.4]
B7019_1484: DNA polymerase III alpha subunit [K02337; EC 2.7.7.7]
B7019_0002: DNA polymerase III, beta chain [K02338; EC 2.7.7.7]
B7019_0142: DNA polymerase III subunit gamma/tau [K02343; EC 2.7.7.7]
B7019_1196: DNA polymerase III, delta subunit [K02340; EC 2.7.7.7]
B7019_0173: DNA polymerase III, delta' subunit [K02341; EC 2.7.7.7]
B7019_0608: DNA polymerase III alpha subunit [K02342; EC 2.7.7.7]
B7019_1582: Primosomal protein N' [K04066; EC 5.6.2.4]

The pathway described above: Homologous recombination - Bifidobacterium breve JCM 7019
KEGG pathway bbrc03440
Class: Genetic Information Processing > Replication and repair

Homologous recombination (HR) is essential for the accurate repair of DNA double-strand breaks (DSBs), potentially lethal lesions. HR takes place in the late S-G2 phase of the cell cycle and involves the generation of a single-stranded region of DNA, followed by strand invasion, formation of a Holliday junction, DNA synthesis using the intact strand as a template, branch migration and resolution. It is investigated that RecA/Rad51 family proteins play a central role. The breast cancer susceptibility protein Brca2 and the RecQ helicase BLM (Bloom syndrome mutated) are tumor suppressors that maintain genome integrity, at least in part, through HR.
